Ubiquinone and other terpenoid-quinone biosynthesis - Acinetobacter baumannii 1656-2
KEGG pathway abx00130
Organism: Acinetobacter baumannii 1656-2 (Prokaryotes > Bacteria > other Gammaproteobacteria > Acinetobacter)
The steps and any description are KEGG's general ones. This genome's genes are matched to them by orthology.
Class: Metabolism > Metabolism of cofactors and vitamins

Ubiquinone biosynthesis, prokaryotes, chorismate (+ polyprenyl-PP) => ubiquinol (module M00117, partly present):
1) Chorismate <=> 4-Hydroxybenzoate. 4-Hydroxybenzoate + Pyruvate <=> Chorismate (R01302, EC 4.1.3.40). Catalysed by chorismate lyase: ABK1_1575.
2) 4-Hydroxybenzoate + all-trans-Polyprenyl diphosphate => 4-Hydroxy-3-polyprenylbenzoate. all-trans-Polyprenyl diphosphate + 4-Hydroxybenzoate <=> 4-Hydroxy-3-polyprenylbenzoate + Diphosphate (R05000, EC 2.5.1.39). Catalysed by 4-hydroxybenzoate polyprenyltransferase: ABK1_1576.
3) 4-Hydroxy-3-polyprenylbenzoate => 2-Polyprenylphenol. Reaction R04985. No gene is listed for this step.
4) 2-Polyprenylphenol => 2-Polyprenyl-6-hydroxyphenol. 2-Polyprenylphenol + NADPH + H+ + Oxygen <=> 2-Polyprenyl-6-hydroxyphenol + NADP+ + H2O (R08768, EC 1.14.13.240). Catalysed by 2-polyprenylphenol 6-hydroxylase: ABK1_1100.
5) 2-Polyprenyl-6-hydroxyphenol => 2-Polyprenyl-6-methoxyphenol. 2-Polyprenyl-6-hydroxyphenol + S-Adenosyl-L-methionine <=> 2-Polyprenyl-6-methoxyphenol + S-Adenosyl-L-homocysteine (R08769, EC 2.1.1.222). Catalysed by 2-polyprenyl-6-hydroxyphenyl methylase / 3-demethylubiquinone-9 3-methyltransferase: ABK1_0067.
6) 2-Polyprenyl-6-methoxyphenol => 2-Methoxy-6-all-trans-polyprenyl-1,4-benzoquinol. 2-Polyprenyl-6-methoxyphenol + Oxygen <=> 2-Methoxy-6-all-trans-polyprenyl-1,4-benzoquinol + H2O (R12658, EC 1.14.13.-). Catalysed by 2-octaprenyl-6-methoxyphenol hydroxylase: ABK1_1099.
7) 2-Methoxy-6-all-trans-polyprenyl-1,4-benzoquinol => 5-Methoxy-2-methyl-3-(all-trans-polyprenyl)benzene-1,4-diol. S-Adenosyl-L-methionine + 2-Methoxy-6-all-trans-polyprenyl-1,4-benzoquinol <=> S-Adenosyl-L-homocysteine + 5-Methoxy-2-methyl-3-(all-trans-polyprenyl)benzene-1,4-diol (R09737, EC 2.1.1.201). Catalysed by demethylmenaquinone methyltransferase / 2-methoxy-6-polyprenyl-1,4-benzoquinol methylase: ABK1_0391.
8) 5-Methoxy-2-methyl-3-(all-trans-polyprenyl)benzene-1,4-diol => 3-Demethylubiquinol. 5-Methoxy-2-methyl-3-(all-trans-polyprenyl)benzene-1,4-diol + Reduced acceptor + Oxygen <=> 3-Demethylubiquinol + Acceptor + H2O (R12067, EC 1.14.99.60). Catalysed by 3-demethoxyubiquinol 3-hydroxylase: ABK1_1405.
9) 3-Demethylubiquinol => Ubiquinol. S-Adenosyl-L-methionine + 3-Demethylubiquinol <=> S-Adenosyl-L-homocysteine + Ubiquinol (R12657, EC 2.1.1.64). Catalysed by 2-polyprenyl-6-hydroxyphenyl methylase / 3-demethylubiquinone-9 3-methyltransferase: ABK1_0067.

Further reactions:
* Chorismate <=> Isochorismate (R01717, EC 5.4.4.2). Catalysed by isochorismate synthase: ABK1_2688.
* Demethylmenaquinol => Menaquinol. Demethylmenaquinol + S-Adenosyl-L-methionine <=> Menaquinol + S-Adenosyl-L-homocysteine (R09736, EC 2.1.1.163). Catalysed by demethylmenaquinone methyltransferase / 2-methoxy-6-polyprenyl-1,4-benzoquinol methylase: ABK1_0391.
* Phylloquinone => Phylloquinol. Phylloquinone + NADH + H+ <=> Phylloquinol + NAD+ (R03816, EC 1.6.5.2). Catalysed by NAD(P)H dehydrogenase (quinone): ABK1_3074; NAD(P)H dehydrogenase (quinone): ABK1_3282, ABK1_0834, ABK1_3026.
* Links 2-Polyprenyl-3-methyl-6-methoxy-1,4-benzoquinone and 2-Polyprenyl-3-methyl-5-hydroxy-6-methoxy-1,4-benzoquinone. 2-Polyprenyl-3-methyl-6-methoxy-1,4-benzoquinone + Reduced acceptor + Oxygen <=> 2-Polyprenyl-3-methyl-5-hydroxy-6-methoxy-1,4-benzoquinone + Acceptor + H2O (R08775, EC 1.14.13.-). Catalysed by 3-demethoxyubiquinol 3-hydroxylase: ABK1_1405.
* Menaquinone => Menaquinol. Menaquinone + H+ + NADH <=> Menaquinol + NAD+ (R02964, EC 1.6.5.2). Catalysed by NAD(P)H dehydrogenase (quinone): ABK1_3074; NAD(P)H dehydrogenase (quinone): ABK1_3282, ABK1_0834, ABK1_3026.
* 3-(4-Hydroxyphenyl)pyruvate => Homogentisate. 3-(4-Hydroxyphenyl)pyruvate + Oxygen <=> Homogentisate + CO2 (R02521, EC 1.13.11.27). Catalysed by 4-hydroxyphenylpyruvate dioxygenase: ABK1_3667.
* 2-Polyprenyl-6-methoxyphenol + Oxygen <=> 2-Polyprenyl-6-methoxy-1,4-benzoquinone + H2O (R08773, EC 1.14.13.-). Catalysed by 2-octaprenyl-6-methoxyphenol hydroxylase: ABK1_1099.
* 2-Polyprenyl-6-methoxy-1,4-benzoquinone + S-Adenosyl-L-methionine <=> 2-Polyprenyl-3-methyl-6-methoxy-1,4-benzoquinone + S-Adenosyl-L-homocysteine (R08774). Catalysed by demethylmenaquinone methyltransferase / 2-methoxy-6-polyprenyl-1,4-benzoquinol methylase: ABK1_0391.
